# Metabolic pathways - Pseudomonas stagnisoli (part 3 of 3)
KEGG pathway pstp01100
Organism: Pseudomonas stagnisoli (Prokaryotes > Bacteria > other Gammaproteobacteria > Pseudomonas)
Derived from the reference map by orthology, which does not show that the pathway is active here.
Only part of this genome's gene assignments is listed here.

[Further reactions]
* L-Serine <=> Pyruvate. L-Serine <=> Pyruvate + Ammonia (R00220, EC 4.3.1.19). Catalysed by threonine dehydratase: ilvA.
* 8-Amino-7-(carboxyamino)nonanoate <=> Dethiobiotin. 8-Amino-7-(carboxyamino)nonanoate + ATP <=> Dethiobiotin + ADP + Orthophosphate (R12934, EC 6.3.3.3). Catalysed by dethiobiotin synthetase: bioD.
* GDP-mannose <=> GDP-4-dehydro-6-deoxy-D-mannose. GDP-mannose <=> GDP-4-dehydro-6-deoxy-D-mannose + H2O (R00888, EC 4.2.1.47). Catalysed by GDPmannose 4,6-dehydratase: gmd (ACOAPY_00115).
* N6-(1,2-Dicarboxyethyl)-AMP <=> AMP. N6-(1,2-Dicarboxyethyl)-AMP <=> Fumarate + AMP (R01083, EC 4.3.2.2). Catalysed by adenylosuccinate lyase: purB.
* Xanthosine 5'-phosphate <=> GMP. ATP + Xanthosine 5'-phosphate + Ammonia <=> AMP + Diphosphate + GMP (R01230, EC 6.3.5.2). Catalysed by GMP synthase (glutamine-hydrolysing): guaA (ACOAPY_05480).
* Xanthosine 5'-phosphate <=> GMP. ATP + Xanthosine 5'-phosphate + L-Glutamine + H2O <=> AMP + Diphosphate + GMP + L-Glutamate (R01231, EC 6.3.5.2). Catalysed by GMP synthase (glutamine-hydrolysing): guaA.
* 1D-myo-Inositol 3-phosphate <=> myo-Inositol. 1D-myo-Inositol 3-phosphate + H2O <=> myo-Inositol + Orthophosphate (R01187, EC 3.1.3.25). Catalysed by myo-inositol-1(or 4)-monophosphatase: suhB (ACOAPY_05330).
* 3-Deoxy-D-manno-octulosonate <=> CMP-3-deoxy-D-manno-octulosonate. CTP + 3-Deoxy-D-manno-octulosonate <=> Diphosphate + CMP-3-deoxy-D-manno-octulosonate (R03351, EC 2.7.7.38). Catalysed by 3-deoxy-manno-octulosonate cytidylyltransferase (CMP-KDO synthetase): kdsB (ACOAPY_13565).
* 6-Phospho-D-gluconate <=> 2-Dehydro-3-deoxy-6-phospho-D-gluconate. 6-Phospho-D-gluconate <=> 2-Dehydro-3-deoxy-6-phospho-D-gluconate + H2O (R02036, EC 4.2.1.12). Catalysed by phosphogluconate dehydratase: edd (ACOAPY_14310).
* L-Glutamate <=> L-Glutamyl 5-phosphate. ATP + L-Glutamate <=> ADP + L-Glutamyl 5-phosphate (R00239, EC 2.7.2.11). Catalysed by glutamate 5-kinase: proB (ACOAPY_04275).
* Sulfate <=> Adenylyl sulfate. ATP + Sulfate <=> Diphosphate + Adenylyl sulfate (R00529, EC 2.7.7.4). Catalysed by sulfate adenylyltransferase subunit 2: cysD (ACOAPY_06220), cysD (ACOAPY_17570).
* (R)-2-Methylmalate <=> 2-Methylmaleate. (R)-2-Methylmalate <=> 2-Methylmaleate + H2O (R03896, EC 4.2.1.35). Catalysed by 3-isopropylmalate/(R)-2-methylmalate dehydratase small subunit: leuD (ACOAPY_08575).
* 2-Methylmaleate <=> D-erythro-3-Methylmalate. 2-Methylmaleate + H2O <=> D-erythro-3-Methylmalate (R03898, EC 4.2.1.35). Catalysed by 3-isopropylmalate/(R)-2-methylmalate dehydratase small subunit: leuD.
* sn-Glycerol 3-phosphate <=> 1-Acyl-sn-glycerol 3-phosphate. sn-Glycerol 3-phosphate + Acyl-CoA <=> 1-Acyl-sn-glycerol 3-phosphate + CoA (R00851, EC 2.3.1.15). Catalysed by glycerol-3-phosphate O-acyltransferase: plsB (ACOAPY_16140).
* GMP <=> Guanosine. GMP + H2O <=> Guanosine + Orthophosphate (R01227, EC 3.1.3.5, 3.1.3.-). Catalysed by 5'/3'-nucleotidase: surE; GMP/IMP 5'-nucleotidase: yrfG.
* Phenylpyruvate <=> L-Phenylalanine. L-Phenylalanine + 2-Oxoglutarate <=> Phenylpyruvate + L-Glutamate (R00694, EC 2.6.1.9). Catalysed by histidinol-phosphate aminotransferase: hisC.
* alpha-Isopropylmalate <=> 2-Isopropylmaleate + H2O (R03968, EC 4.2.1.33). Catalysed by 3-isopropylmalate/(R)-2-methylmalate dehydratase small subunit: leuD.
* (2R,3S)-3-Isopropylmalate <=> 2-Isopropylmaleate + H2O (R04001, EC 4.2.1.33). Catalysed by 3-isopropylmalate/(R)-2-methylmalate dehydratase small subunit: leuD.
* L-Ornithine <=> Putrescine. L-Ornithine <=> Putrescine + CO2 (R00670, EC 4.1.1.17). Catalysed by ornithine decarboxylase: ACOAPY_17870.
* Hexadecanoic acid <=> Palmitoyl-CoA. ATP + Hexadecanoic acid + CoA <=> AMP + Palmitoyl-CoA + Diphosphate (R01280, EC 6.2.1.3). Catalysed by long-chain-fatty-acid---CoA ligase: fadD1 (ACOAPY_15370), fadD2 (ACOAPY_15375).
* Ubiquinone + NADH + H+ => Ubiquinol + NAD+. Ubiquinone + NADH + H+ + 4 H+ <=> Ubiquinol + NAD+ + 4 H+ (R11945, EC 7.1.1.2). Catalysed by NADH-quinone oxidoreductase subunit F: nuoF (ACOAPY_12740); NADH-quinone oxidoreductase subunit H: nuoH (ACOAPY_12750); NADH-quinone oxidoreductase subunit I: nuoI (ACOAPY_12755); NADH-quinone oxidoreductase subunit J: nuoJ (ACOAPY_12760); NADH-quinone oxidoreductase subunit L: nuoL (ACOAPY_12770); NADH-quinone oxidoreductase subunit M: nuoM (ACOAPY_12775).
* D-Ribose 5-phosphate <=> 5-Phospho-alpha-D-ribose 1-diphosphate. ATP + D-Ribose 5-phosphate <=> AMP + 5-Phospho-alpha-D-ribose 1-diphosphate (R01049, EC 2.7.6.1). Catalysed by ribose-phosphate pyrophosphokinase: ACOAPY_17135.
* 2-Oxoadipate <=> Glutaryl-CoA. 2-Oxoadipate + CoA + NAD+ <=> Glutaryl-CoA + CO2 + NADH + H+ (R01933, EC 1.2.1.-). Catalysed by dihydrolipoyl dehydrogenase: lpdA; 2-oxoglutarate dehydrogenase E2 component (dihydrolipoamide succinyltransferase): odhB.
* Malonyl-[acyl-carrier protein] + Hexadecanoyl-[acp] <=> 3-Oxostearoyl-[acp]. Hexadecanoyl-[acp] + Malonyl-[acyl-carrier protein] <=> 3-Oxostearoyl-[acp] + Acyl-carrier protein + CO2 (R07762, EC 2.3.1.41). Catalysed by 3-oxoacyl-[acyl-carrier-protein] synthase I: fabB.
* (2E)-Octadecenoyl-[acp] <=> Octadecanoyl-[acyl-carrier protein]. (2E)-Octadecenoyl-[acp] + NADH + H+ <=> Octadecanoyl-[acyl-carrier protein] + NAD+ (R07765, EC 1.3.1.9). Catalysed by enoyl-[acyl-carrier protein] reductase I: fabI.
* Pantetheine 4'-phosphate <=> Dephospho-CoA. Dephospho-CoA + H2O <=> Pantetheine 4'-phosphate + AMP (R03036, EC 3.6.1.9). Catalysed by nucleoside triphosphate diphosphatase: mazG (ACOAPY_06745).
* (S)-3-Hydroxybutanoyl-CoA <=> (R)-3-Hydroxybutanoyl-CoA (R03276, EC 5.1.2.3). Catalysed by 3-hydroxyacyl-CoA dehydrogenase / enoyl-CoA hydratase / 3-hydroxybutyryl-CoA epimerase / enoyl-CoA isomerase: fadB.
* Propanoyl-CoA <=> Propanoyl phosphate. Propanoyl-CoA + Orthophosphate <=> Propanoyl phosphate + CoA (R00921, EC 2.3.1.8). Catalysed by phosphate acetyltransferase: pta.
* Propanoyl-CoA <=> 2-Methylacetoacetyl-CoA. Propanoyl-CoA + Acetyl-CoA <=> CoA + 2-Methylacetoacetyl-CoA (R00927, EC 2.3.1.16). Catalysed by acetyl-CoA acyltransferase: fadA.
* Fumarate <=> L-Aspartate. L-Aspartate <=> Fumarate + Ammonia (R00490, EC 4.3.1.1). Catalysed by aspartate ammonia-lyase: aspA (ACOAPY_01370).
* L-Glutamate <=> L-Glutamine. L-Glutamine + H2O <=> L-Glutamate + Ammonia (R00256, EC 3.5.1.2, 6.3.5.5). Catalysed by glutaminase: glsB (ACOAPY_01325); carbamoyl-phosphate synthase large subunit: carB; carbamoyl-phosphate synthase small subunit: carA.
* 2-Oxoglutarate <=> L-Glutamate. 2 L-Glutamate + NADP+ <=> L-Glutamine + 2-Oxoglutarate + NADPH + H+ (R00114, EC 1.4.1.13). Catalysed by glutamate synthase (NADPH) large chain: gltB.
* L-Glutamate <=> (S)-1-Pyrroline-5-carboxylate. (S)-1-Pyrroline-5-carboxylate + NAD+ + 2 H2O <=> L-Glutamate + NADH + H+ (R00707, EC 1.2.1.88). Catalysed by RHH-type transcriptional regulator, proline utilization regulon repressor / proline dehydrogenase / delta 1-pyrroline-5-carboxylate dehydrogenase: putA.
* L-erythro-4-Hydroxyglutamate <=> L-1-Pyrroline-3-hydroxy-5-carboxylate. L-1-Pyrroline-3-hydroxy-5-carboxylate + NAD+ + 2 H2O <=> L-erythro-4-Hydroxyglutamate + NADH + H+ (R04444, EC 1.2.1.88). Catalysed by RHH-type transcriptional regulator, proline utilization regulon repressor / proline dehydrogenase / delta 1-pyrroline-5-carboxylate dehydrogenase: putA.
* L-erythro-4-Hydroxyglutamate <=> L-1-Pyrroline-3-hydroxy-5-carboxylate. L-1-Pyrroline-3-hydroxy-5-carboxylate + NADP+ + 2 H2O <=> L-erythro-4-Hydroxyglutamate + NADPH + H+ (R04445, EC 1.2.1.88). Catalysed by RHH-type transcriptional regulator, proline utilization regulon repressor / proline dehydrogenase / delta 1-pyrroline-5-carboxylate dehydrogenase: putA.
* L-erythro-4-Hydroxyglutamate <=> L-4-Hydroxyglutamate semialdehyde. L-erythro-4-Hydroxyglutamate + NADH + H+ <=> L-4-Hydroxyglutamate semialdehyde + NAD+ + H2O (R05051, EC 1.2.1.88). Catalysed by RHH-type transcriptional regulator, proline utilization regulon repressor / proline dehydrogenase / delta 1-pyrroline-5-carboxylate dehydrogenase: putA.
* Acetate <=> Acetyl adenylate. ATP + Acetate <=> Diphosphate + Acetyl adenylate (R00316, EC 6.2.1.1). Catalysed by acetyl-CoA synthetase: acs.
* Acetyl adenylate <=> Acetyl-CoA. Acetyl adenylate + CoA <=> AMP + Acetyl-CoA (R00236, EC 6.2.1.1). Catalysed by acetyl-CoA synthetase: acs.
* Pyruvate <=> Acetyl-CoA. Pyruvate + CoA + NAD+ <=> Acetyl-CoA + CO2 + NADH + H+ (R00209, EC 1.2.1.104). Catalysed by pyruvate dehydrogenase E1 component: aceE (ACOAPY_18790); dihydrolipoyl dehydrogenase: lpdA.
* Phosphoenolpyruvate <=> Pyruvate. Nucleoside triphosphate + Pyruvate <=> NDP + Phosphoenolpyruvate (R02320, EC 2.7.1.40). Catalysed by pyruvate kinase: pyk.
* 2-Oxoglutarate <=> Succinyl-CoA. 2-Oxoglutarate + CoA + NAD+ <=> Succinyl-CoA + CO2 + NADH + H+ (R08549, EC 1.2.1.105). Catalysed by dihydrolipoyl dehydrogenase: lpdA; 2-oxoglutarate dehydrogenase E2 component (dihydrolipoamide succinyltransferase): odhB.
* D-Glutamate <=> D-Glutamine. D-Glutamine + H2O <=> D-Glutamate + Ammonia (R01579, EC 3.5.1.2). Catalysed by glutaminase: glsB.
* 2-Methylpropanoyl-CoA <=> 2-Methylprop-2-enoyl-CoA. 2-Methylpropanoyl-CoA + Acceptor <=> 2-Methylprop-2-enoyl-CoA + Reduced acceptor (R02661, EC 1.3.8.7). Catalysed by acyl-CoA dehydrogenase: ACOAPY_12000.
* 2-Methylprop-2-enoyl-CoA <=> (S)-3-Hydroxyisobutyryl-CoA. 2-Methylprop-2-enoyl-CoA + H2O <=> (S)-3-Hydroxyisobutyryl-CoA (R04224, EC 4.2.1.17). Catalysed by 3-hydroxyacyl-CoA dehydrogenase / enoyl-CoA hydratase / 3-hydroxybutyryl-CoA epimerase / enoyl-CoA isomerase: fadB.
* Itaconate <=> Itaconyl-CoA. ATP + Itaconate + CoA <=> ADP + Orthophosphate + Itaconyl-CoA (R02404, EC 6.2.1.5). Catalysed by succinyl-CoA synthetase alpha subunit: sucD; succinyl-CoA synthetase beta subunit: sucC.
* GTP <=> GMP. GTP + H2O <=> GMP + Diphosphate (R00426, EC 3.6.1.9). Catalysed by nucleoside triphosphate diphosphatase: mazG.
* GTP <=> Guanosine 3'-diphosphate 5'-triphosphate. ATP + GTP <=> AMP + Guanosine 3'-diphosphate 5'-triphosphate (R00429, EC 2.7.6.5). Catalysed by GTP pyrophosphokinase: relA (ACOAPY_06740); GTP diphosphokinase / guanosine-3',5'-bis(diphosphate) 3'-diphosphatase: spoT (ACOAPY_01640).
* Guanosine 3',5'-bis(diphosphate) <=> GDP. Guanosine 3',5'-bis(diphosphate) + H2O <=> GDP + Diphosphate (R00336, EC 3.1.7.2). Catalysed by GTP diphosphokinase / guanosine-3',5'-bis(diphosphate) 3'-diphosphatase: spoT.
* GDP <=> GTP. GTP + Pyruvate <=> GDP + Phosphoenolpyruvate (R00430, EC 2.7.1.40). Catalysed by pyruvate kinase: pyk.
* Xanthosine 5'-phosphate <=> Xanthosine. Xanthosine 5'-phosphate + H2O <=> Xanthosine + Orthophosphate (R02719, EC 3.1.3.5). Catalysed by 5'/3'-nucleotidase: surE.
* Deoxyguanosine <=> dGMP. dGMP + H2O <=> Deoxyguanosine + Orthophosphate (R01968, EC 3.1.3.5). Catalysed by 5'/3'-nucleotidase: surE.
* Tetrahydrofolate <=> 10-Formyltetrahydrofolate. 10-Formyltetrahydrofolate + H2O <=> Formate + Tetrahydrofolate (R00944, EC 3.5.1.10). Catalysed by formyltetrahydrofolate deformylase: purU (ACOAPY_06185).
* Tetrahydrofolate <=> 10-Formyltetrahydrofolate. L-Methionyl-tRNA + 10-Formyltetrahydrofolate <=> Tetrahydrofolate + N-Formylmethionyl-tRNA (R03940, EC 2.1.2.9). Catalysed by methionyl-tRNA formyltransferase: fmt (ACOAPY_00655).
* AMP <=> Adenine. AMP + Diphosphate <=> Adenine + 5-Phospho-alpha-D-ribose 1-diphosphate (R00190, EC 2.4.2.7). Catalysed by adenine phosphoribosyltransferase: ACOAPY_11995.
* ATP <=> AMP. ATP + H2O <=> AMP + Diphosphate (R00087, EC 3.6.1.9). Catalysed by nucleoside triphosphate diphosphatase: mazG.
* dATP <=> dADP. dATP + Pyruvate <=> dADP + Phosphoenolpyruvate (R01138, EC 2.7.1.40). Catalysed by pyruvate kinase: pyk.
* dAMP <=> Deoxyadenosine. dAMP + H2O <=> Deoxyadenosine + Orthophosphate (R02088, EC 3.1.3.5). Catalysed by 5'/3'-nucleotidase: surE.
* 1-(5'-Phosphoribosyl)-5-amino-4-imidazolecarboxamide <=> 5-Amino-4-imidazolecarboxyamide. 1-(5'-Phosphoribosyl)-5-amino-4-imidazolecarboxamide + Diphosphate <=> 5-Amino-4-imidazolecarboxyamide + 5-Phospho-alpha-D-ribose 1-diphosphate (R04378, EC 2.4.2.7). Catalysed by adenine phosphoribosyltransferase: ACOAPY_11995.
* CTP <=> CMP. CTP + H2O <=> CMP + Diphosphate (R00515, EC 3.6.1.9). Catalysed by nucleoside triphosphate diphosphatase: mazG.
* CMP <=> Cytidine. CMP + H2O <=> Cytidine + Orthophosphate (R00511, EC 3.1.3.5). Catalysed by 5'/3'-nucleotidase: surE.
* dCTP <=> dUTP. dCTP + H2O <=> dUTP + Ammonia (R02325, EC 3.5.4.13). Catalysed by dCTP deaminase: dcd (ACOAPY_13020).
* dUDP <=> dUMP. ATP + dUMP <=> ADP + dUDP (R02098, EC 2.7.4.9). Catalysed by dTMP kinase: tmk.
* Uroporphyrinogen I <=> Coproporphyrinogen I. Uroporphyrinogen I <=> Coproporphyrinogen I + 4 CO2 (R04972, EC 4.1.1.37). Catalysed by uroporphyrinogen decarboxylase: hemE.
* Heme <=> Heme O. Heme + H2O + trans,trans-Farnesyl diphosphate <=> Heme O + Diphosphate (R07411, EC 2.5.1.141). Catalysed by heme o synthase: cyoE (ACOAPY_00430).
* UMP <=> UTP. UTP + H2O <=> UMP + Diphosphate (R00662, EC 3.6.1.9). Catalysed by nucleoside triphosphate diphosphatase: mazG.
* UMP <=> Uridine. UMP + H2O <=> Uridine + Orthophosphate (R00963, EC 3.1.3.5). Catalysed by 5'/3'-nucleotidase: surE.
* Inositol 1-phosphate <=> myo-Inositol. Inositol 1-phosphate + H2O <=> myo-Inositol + Orthophosphate (R01185, EC 3.1.3.25). Catalysed by myo-inositol-1(or 4)-monophosphatase: suhB.
* Menaquinone <=> Menaquinol. Menaquinone + H+ + NADH <=> Menaquinol + NAD+ (R02964, EC 1.6.5.2). Catalysed by NAD(P)H dehydrogenase (quinone): wrbA (ACOAPY_06790).
* UDP-glucose <=> D-Glucose 1-phosphate. UDP-glucose + H2O <=> UMP + D-Glucose 1-phosphate (R00287, EC 3.6.1.9). Catalysed by nucleoside triphosphate diphosphatase: mazG.
* 4-Hydroxybenzoyl-CoA <=> 4-Hydroxybenzoate. 4-Hydroxybenzoyl-CoA + H2O <=> 4-Hydroxybenzoate + CoA (R01301, EC 3.1.2.23). Catalysed by 4-hydroxybenzoyl-CoA thioesterase: ybgC (ACOAPY_06910).
* Nicotinate D-ribonucleotide <=> Nicotinate. Nicotinate D-ribonucleotide + Diphosphate + ADP + Orthophosphate <=> Nicotinate + 5-Phospho-alpha-D-ribose 1-diphosphate + ATP + H2O + H+ (R01724, EC 6.3.4.21). Catalysed by nicotinate phosphoribosyltransferase: pncB (ACOAPY_13010).
* Nicotinate D-ribonucleotide <=> Deamino-NAD+. Deamino-NAD+ + H2O <=> AMP + Nicotinate D-ribonucleotide (R03004, EC 3.6.1.9). Catalysed by nucleoside triphosphate diphosphatase: mazG.
* Nicotinate D-ribonucleotide <=> Nicotinate D-ribonucleoside. Nicotinate D-ribonucleotide + H2O <=> Nicotinate D-ribonucleoside + Orthophosphate (R03346, EC 3.1.3.5). Catalysed by 5'/3'-nucleotidase: surE.
* dGDP <=> dGTP. dGTP + Pyruvate <=> dGDP + Phosphoenolpyruvate (R01858, EC 2.7.1.40). Catalysed by pyruvate kinase: pyk.
* L-Citrulline <=> L-Arginine. L-Arginine + H2O <=> L-Citrulline + Ammonia (R00552, EC 3.5.3.6). Catalysed by arginine deiminase: arcA (ACOAPY_02630).
* dTTP <=> dTMP. dTTP + H2O <=> dTMP + Diphosphate (R11323, EC 3.6.1.9). Catalysed by nucleoside triphosphate diphosphatase: mazG.
* Thymidine <=> dTMP. dTMP + H2O <=> Thymidine + Orthophosphate (R01569, EC 3.1.3.5). Catalysed by 5'/3'-nucleotidase: surE.
* 7,8-Diaminononanoate <=> 8-Amino-7-(carboxyamino)nonanoate. 7,8-Diaminononanoate + CO2 <=> 8-Amino-7-(carboxyamino)nonanoate (R12933, EC 6.3.3.3). Catalysed by dethiobiotin synthetase: bioD.
* 3-Hydroxypimeloyl-CoA <=> 3-Oxopimeloyl-CoA. 3-Hydroxypimeloyl-CoA + NAD+ <=> 3-Oxopimeloyl-CoA + NADH + H+ (R05305, EC 1.1.1.35). Catalysed by 3-hydroxyacyl-CoA dehydrogenase / enoyl-CoA hydratase / 3-hydroxybutyryl-CoA epimerase / enoyl-CoA isomerase: fadB.
* 3-Oxopimeloyl-CoA <=> Glutaryl-CoA. 3-Oxopimeloyl-CoA + CoA <=> Glutaryl-CoA + Acetyl-CoA (R05586, EC 2.3.1.16). Catalysed by acetyl-CoA acyltransferase: fadA.
* Urea <=> HCO3-. Urea + 2 H2O <=> HCO3- + 2 Ammonia (R13420, EC 3.5.1.5). Catalysed by urease subunit alpha: ureC (ACOAPY_16960); urease subunit gamma: ureA (ACOAPY_16945).
* O-Acetyl-L-serine <=> S-Sulfo-L-cysteine. O-Acetyl-L-serine + Thiosulfate <=> S-Sulfo-L-cysteine + Acetate (R03132, EC 2.5.1.144). Catalysed by S-sulfo-L-cysteine synthase (O-acetyl-L-serine-dependent): cysM (ACOAPY_06730).
* Reduced FMN <=> Prenylated FMNH2. Dimethylallyl phosphate + Reduced FMN <=> Prenylated FMNH2 + Orthophosphate (R11225, EC 2.5.1.129). Catalysed by flavin prenyltransferase: ubiX.
* Propanoate <=> Propanoyl-CoA. ATP + Propanoate + CoA <=> AMP + Diphosphate + Propanoyl-CoA (R00925, EC 6.2.1.1). Catalysed by acetyl-CoA synthetase: acs.
* myo-Inositol 4-phosphate <=> myo-Inositol. myo-Inositol 4-phosphate + H2O <=> myo-Inositol + Orthophosphate (R01186, EC 3.1.3.25). Catalysed by myo-inositol-1(or 4)-monophosphatase: suhB.
* N-Carbamoylputrescine <=> Putrescine. N-Carbamoylputrescine + H2O <=> Putrescine + CO2 + Ammonia (R01152, EC 3.5.1.53). Catalysed by N-carbamoylputrescine amidase: aguB (ACOAPY_20340).
* L-Glutamate 5-semialdehyde <=> L-Glutamate. L-Glutamate 5-semialdehyde + NAD+ + H2O <=> L-Glutamate + NADH + H+ (R00245, EC 1.2.1.88). Catalysed by RHH-type transcriptional regulator, proline utilization regulon repressor / proline dehydrogenase / delta 1-pyrroline-5-carboxylate dehydrogenase: putA.
* sn-Glycerol 3-phosphate <=> Glycerol. ATP + Glycerol <=> ADP + sn-Glycerol 3-phosphate (R00847, EC 2.7.1.30). Catalysed by glycerol kinase: glpK (ACOAPY_07450).
* Cys-Gly <=> Glycine + L-Cysteine. Cys-Gly + H2O <=> L-Cysteine + Glycine (R00899, EC 3.4.11.2). Catalysed by aminopeptidase N: pepN (ACOAPY_08780).
* R-S-Cysteinylglycine <=> S-Substituted L-cysteine. R-S-Cysteinylglycine + H2O <=> S-Substituted L-cysteine + Glycine (R04951, EC 3.4.11.2). Catalysed by aminopeptidase N: pepN.
* Glutathione disulfide <=> Glutathione. 2 Glutathione + NADP+ <=> Glutathione disulfide + NADPH + H+ (R00115, EC 1.8.1.7). Catalysed by glutathione reductase (NADPH): gorA (ACOAPY_11325).
* Formamide <=> Ammonia. Formamide + H2O <=> Formate + Ammonia (R00524, EC 3.5.1.49). Catalysed by formamidase: fmdA (ACOAPY_04565).
* ITP <=> IMP. ITP + H2O <=> IMP + Diphosphate (R00720, EC 3.6.1.66, 3.6.1.8). Catalysed by nucleoside triphosphate diphosphatase: mazG.
* ADP-ribose <=> D-Ribose 5-phosphate. ADP-ribose + H2O <=> AMP + D-Ribose 5-phosphate (R01054, EC 3.6.1.-). Catalysed by ADP compounds hydrolase: nudE (ACOAPY_02600).
* Acyl-[acyl-carrier protein] <=> trans-2,3-Dehydroacyl-[acyl-carrier protein]. Acyl-[acyl-carrier protein] + NADP+ <=> trans-2,3-Dehydroacyl-[acyl-carrier protein] + NADPH + H+ (R01404, EC 1.3.1.10). Catalysed by enoyl-[acyl-carrier protein] reductase I: fabI.
* Deoxycytidine <=> dCMP. dCMP + H2O <=> Deoxycytidine + Orthophosphate (R01664, EC 3.1.3.5). Catalysed by 5'/3'-nucleotidase: surE.
* Nicotinamide-beta-riboside <=> Nicotinamide D-ribonucleotide. Nicotinamide D-ribonucleotide + H2O <=> Nicotinamide-beta-riboside + Orthophosphate (R02323, EC 3.1.3.5). Catalysed by 5'/3'-nucleotidase: surE.
* Nicotinamide D-ribonucleotide <=> NAD+. NAD+ + H2O <=> AMP + Nicotinamide D-ribonucleotide (R00103, EC 3.6.1.9). Catalysed by nucleoside triphosphate diphosphatase: mazG.
* Deoxyuridine <=> dUMP. dUMP + H2O <=> Deoxyuridine + Orthophosphate (R02102, EC 3.1.3.5). Catalysed by 5'/3'-nucleotidase: surE.
* (3R)-3-Hydroxyacyl-[acyl-carrier protein] <=> trans-2,3-Dehydroacyl-[acyl-carrier protein]. (3R)-3-Hydroxyacyl-[acyl-carrier protein] <=> trans-2,3-Dehydroacyl-[acyl-carrier protein] + H2O (R10208, EC 4.2.1.59). Catalysed by 3-hydroxyacyl-[acyl-carrier protein] dehydratase / trans-2-decenoyl-[acyl-carrier protein] isomerase: fabA.
* 2-Carboxy-2,5-dihydro-5-oxofuran-2-acetate <=> 2-Oxo-2,3-dihydrofuran-5-acetate. 2-Carboxy-2,5-dihydro-5-oxofuran-2-acetate <=> 2-Oxo-2,3-dihydrofuran-5-acetate + CO2 (R03470, EC 4.1.1.44). Catalysed by 4-carboxymuconolactone decarboxylase: ACOAPY_17760.
* 3'-AMP <=> Adenosine. 3'-AMP + H2O <=> Adenosine + Orthophosphate (R01562, EC 3.1.3.6). Catalysed by 5'/3'-nucleotidase: surE.
* 3'-UMP <=> Uridine. 3'-UMP + H2O <=> Uridine + Orthophosphate (R01877, EC 3.1.3.6). Catalysed by 5'/3'-nucleotidase: surE.
* Carbamate <=> Carbamoyl phosphate. ATP + Carbamate <=> ADP + Carbamoyl phosphate (R01395, EC 6.3.5.5). Catalysed by carbamoyl-phosphate synthase large subunit: carB; carbamoyl-phosphate synthase small subunit: carA.
* Hydrogen selenide <=> Selenophosphoric acid. ATP + Hydrogen selenide + H2O <=> AMP + Selenophosphoric acid + Orthophosphate (R03595, EC 2.7.9.3). Catalysed by selenide, water dikinase: selD (ACOAPY_14270).
* Phylloquinone <=> Phylloquinol. Phylloquinone + NADH + H+ <=> Phylloquinol + NAD+ (R03816, EC 1.6.5.2). Catalysed by NAD(P)H dehydrogenase (quinone): wrbA.
* Glutaminyl-tRNA <=> L-Glutamyl-tRNA(Gln). Glutaminyl-tRNA + L-Glutamate + Orthophosphate + ADP <=> L-Glutamyl-tRNA(Gln) + L-Glutamine + ATP + H2O (R03905, EC 6.3.5.7). Catalysed by aspartyl-tRNA(Asn)/glutamyl-tRNA(Gln) amidotransferase subunit B: gatB (ACOAPY_17745).
* 3'-CMP <=> Cytidine. 3'-CMP + H2O <=> Cytidine + Orthophosphate (R02370, EC 3.1.3.6). Catalysed by 5'/3'-nucleotidase: surE.
* 3-Hydroxyisovaleryl-CoA <=> 3-Methylcrotonyl-CoA. 3-Hydroxyisovaleryl-CoA <=> 3-Methylcrotonyl-CoA + H2O (R04137, EC 4.2.1.17). Catalysed by 3-hydroxyacyl-CoA dehydrogenase / enoyl-CoA hydratase / 3-hydroxybutyryl-CoA epimerase / enoyl-CoA isomerase: fadB.
* (2S,3S)-3-Hydroxy-2-methylbutanoyl-CoA <=> 2-Methylacetoacetyl-CoA. (2S,3S)-3-Hydroxy-2-methylbutanoyl-CoA + NAD+ <=> 2-Methylacetoacetyl-CoA + NADH + H+ (R04203, EC 1.1.1.35). Catalysed by 3-hydroxyacyl-CoA dehydrogenase / enoyl-CoA hydratase / 3-hydroxybutyryl-CoA epimerase / enoyl-CoA isomerase: fadB.
* (2S,3S)-3-Hydroxy-2-methylbutanoyl-CoA <=> 2-Methylbut-2-enoyl-CoA. (2S,3S)-3-Hydroxy-2-methylbutanoyl-CoA <=> 2-Methylbut-2-enoyl-CoA + H2O (R04204, EC 4.2.1.17). Catalysed by 3-hydroxyacyl-CoA dehydrogenase / enoyl-CoA hydratase / 3-hydroxybutyryl-CoA epimerase / enoyl-CoA isomerase: fadB.
* 2-Methylbut-2-enoyl-CoA <=> (S)-2-Methylbutanoyl-CoA. (S)-2-Methylbutanoyl-CoA + Acceptor <=> 2-Methylbut-2-enoyl-CoA + Reduced acceptor (R03172, EC 1.3.8.7). Catalysed by acyl-CoA dehydrogenase: ACOAPY_12000.
* trans-3-Hydroxy-L-proline <=> 1-Pyrroline-2-carboxylate. trans-3-Hydroxy-L-proline <=> 1-Pyrroline-2-carboxylate + H2O (R04374, EC 4.2.1.77). Catalysed by trans-L-3-hydroxyproline dehydratase: ACOAPY_01180.
* Selenohomocysteine <=> L-Selenomethionine. Selenohomocysteine + 5-Methyltetrahydropteroyltri-L-glutamate <=> L-Selenomethionine + Tetrahydropteroyltri-L-glutamate (R09365, EC 2.1.1.14). Catalysed by 5-methyltetrahydropteroyltriglutamate--homocysteine methyltransferase: metE.
* Guanosine 3'-phosphate <=> Guanosine. Guanosine 3'-phosphate + H2O <=> Guanosine + Orthophosphate (R02148, EC 3.1.3.6). Catalysed by 5'/3'-nucleotidase: surE.
* Cobalt-precorrin 3 <=> Cobalt-precorrin 4. Cobalt-precorrin 3 + S-Adenosyl-L-methionine <=> Cobalt-precorrin 4 + S-Adenosyl-L-homocysteine (R05809, EC 2.1.1.131). Catalysed by cobalt-precorrin 5A hydrolase / cobalt-factor III methyltransferase / precorrin-3B C17-methyltransferase: cobJ.
* (S)-2-Aminobutanoate <=> gamma-L-Glutamyl-L-2-aminobutyrate. ATP + L-Glutamate + (S)-2-Aminobutanoate <=> ADP + Orthophosphate + gamma-L-Glutamyl-L-2-aminobutyrate (R10993, EC 6.3.2.2). Catalysed by glutamate---cysteine ligase: gshA.
* gamma-L-Glutamyl-L-2-aminobutyrate <=> Ophthalmate. ATP + gamma-L-Glutamyl-L-2-aminobutyrate + Glycine <=> ADP + Orthophosphate + Ophthalmate (R10994, EC 6.3.2.3). Catalysed by glutathione synthase: gshB.
* Acyl-[acyl-carrier protein] + Malonyl-[acyl-carrier protein] <=> 3-Oxoacyl-[acyl-carrier protein] + CO2 + Acyl-carrier protein (R02768, EC 2.3.1.41). Catalysed by 3-oxoacyl-[acyl-carrier-protein] synthase I: fabB.

[Other genes on the map]
* ccoO (ACOAPY_11925): cytochrome c oxidase cbb3-type subunit II [K00405]
* ccoO (ACOAPY_11940): cytochrome c oxidase cbb3-type subunit II [K00405]
* desA (ACOAPY_20395): stearoyl-CoA desaturase (Delta-9 desaturase) [K00507; EC 1.14.19.1]
* atpE (ACOAPY_00820): F-type H+-transporting ATPase subunit c [K02110]
* atpA (ACOAPY_00835): F-type H+/Na+-transporting ATPase subunit alpha [K02111; EC 7.1.2.2, 7.2.2.1]
* atpD (ACOAPY_00845): F-type H+/Na+-transporting ATPase subunit beta [K02112; EC 7.1.2.2, 7.2.2.1]
* atpG (ACOAPY_00840): F-type H+-transporting ATPase subunit gamma [K02115]
* mrcB (ACOAPY_17280): penicillin-binding protein 1B [K05365; EC 2.4.99.28, 3.4.16.4]

[Modules complete in this genome]
* De novo purine biosynthesis, PRPP + glutamine => IMP (M00048)
* Adenine ribonucleotide biosynthesis, IMP => ADP,ATP (M00049)
* Cytochrome c oxidase, cbb3-type (M00156)
* beta-Oxidation, acyl-CoA synthesis (M00086)
* NADH:quinone oxidoreductase, prokaryotes (M00144)
* Citrate cycle, first carbon oxidation, oxaloacetate => 2-oxoglutarate (M00010)
* PRPP biosynthesis, ribose-5P => PRPP (M00005)
* Glutathione biosynthesis, glutamate => glutathione (M00118)
* Pentose phosphate pathway, non-oxidative phase, fructose-6P => ribose-5P (M00007)
* Lysine biosynthesis, succinyl-DAP pathway, aspartate => lysine (M00016)
* Isoleucine biosynthesis, threonine => 2-oxobutanoate => isoleucine (M00570)
* Pimeloyl-ACP biosynthesis, BioC-BioH pathway, malonyl-ACP => pimeloyl-ACP (M00572)
* F-type ATPase, prokaryotes and chloroplasts (M00157)
* beta-Oxidation (M00087)
* Proline degradation, proline => glutamate (M00970)
* UDP-GlcNAc biosynthesis, prokaryotes, Fru-6P => UDP-GlcNAc (M00909)
* UDP-MurNAc biosynthesis, Fru-6P => UDP-MurNAc (M00995)
* PreQ1 biosynthesis, GTP => 7-Aminomethyl-7-deazaguanine (M00988)
